A KEGG organism pathway
Organism: Bacillus thuringiensis serovar thuringiensis IS5056 (Prokaryotes > Bacteria > Bacilli > Bacillus)
Derived from the reference map by orthology, which does not show that the pathway is active here.
Only part of this genome's gene assignments is listed here.

Reaction sequence 1 (genes listed for only part of it)
(1) GMP => Guanosine. GMP + H2O <=> Guanosine + Orthophosphate (R01227, EC 3.1.3.5). Catalysed by 5'-nucleotidase / UDP-sugar diphosphatase: H175_ch3134.
(2) Guanosine <=> Guanine. Guanosine + Orthophosphate <=> Guanine + alpha-D-Ribose 1-phosphate (R02147, EC 2.4.2.1). Catalysed by purine-nucleoside phosphorylase: H175_ch1408.
(3) Guanine => Xanthine. Reaction R01676.
(4) Xanthine => Urate. Reaction R02103 or R02107.

Further reactions
- 5-Phosphoribosylamine => 5'-Phosphoribosylglycinamide. ATP + 5-Phosphoribosylamine + Glycine <=> ADP + Orthophosphate + 5'-Phosphoribosylglycinamide (R04144, EC 6.3.4.13). Catalysed by phosphoribosylamine---glycine ligase: H175_ch0276.
- 5'-Phosphoribosyl-N-formylglycinamide => 2-(Formamido)-N1-(5'-phosphoribosyl)acetamidine. ATP + 5'-Phosphoribosyl-N-formylglycinamide + L-Glutamine + H2O <=> ADP + Orthophosphate + 2-(Formamido)-N1-(5'-phosphoribosyl)acetamidine + L-Glutamate (R04463, EC 6.3.5.3). Catalysed by phosphoribosylformylglycinamidine synthase subunit PurQ / glutaminase: H175_ch0270; phosphoribosylformylglycinamidine synthase subunit PurL: H175_ch0271.
- Aminoimidazole ribotide => 5-Carboxyamino-1-(5-phospho-D-ribosyl)imidazole. ATP + Aminoimidazole ribotide + HCO3- <=> ADP + Orthophosphate + 5-Carboxyamino-1-(5-phospho-D-ribosyl)imidazole (R07404, EC 6.3.4.18). Catalysed by 5-(carboxyamino)imidazole ribonucleotide synthase: H175_ch0266.
- IMP => Inosine. IMP + H2O <=> Inosine + Orthophosphate (R01126, EC 3.1.3.5). Catalysed by 5'-nucleotidase / UDP-sugar diphosphatase: H175_ch3134.
- AMP => Adenosine. AMP + H2O <=> Adenosine + Orthophosphate (R00183, EC 3.1.3.5). Catalysed by 5'-nucleotidase / UDP-sugar diphosphatase: H175_ch3134.
- Inosine <=> Hypoxanthine. Inosine + Orthophosphate <=> Hypoxanthine + alpha-D-Ribose 1-phosphate (R01863, EC 2.4.2.1). Catalysed by purine-nucleoside phosphorylase: H175_ch1408.
- 1-(5'-Phosphoribosyl)-5-amino-4-imidazolecarboxamide <=> 5-Amino-4-imidazolecarboxyamide. 1-(5'-Phosphoribosyl)-5-amino-4-imidazolecarboxamide + Diphosphate <=> 5-Amino-4-imidazolecarboxyamide + 5-Phospho-alpha-D-ribose 1-diphosphate (R04378, EC 2.4.2.7). Catalysed by adenine phosphoribosyltransferase: H175_ch4493.
- Adenine <=> Deoxyadenosine. Deoxyadenosine + Orthophosphate <=> Adenine + 2-Deoxy-D-ribose 1-phosphate (R02557, EC 2.4.2.1). Catalysed by purine-nucleoside phosphorylase: H175_ch1408.
- Deoxyadenosine => dAMP. ATP + Deoxyadenosine <=> ADP + dAMP (R02089, EC 2.7.1.76). Catalysed by deoxyadenosine/deoxycytidine kinase: H175_ch0014.
- dAMP <=> Deoxyadenosine. dAMP + H2O <=> Deoxyadenosine + Orthophosphate (R02088, EC 3.1.3.5). Catalysed by 5'-nucleotidase / UDP-sugar diphosphatase: H175_ch3134.
- Deoxyinosine <=> Hypoxanthine. Deoxyinosine + Orthophosphate <=> Hypoxanthine + 2-Deoxy-D-ribose 1-phosphate (R02748, EC 2.4.2.1). Catalysed by purine-nucleoside phosphorylase: H175_ch1408.
- AMP <=> Adenine. AMP + Diphosphate <=> Adenine + 5-Phospho-alpha-D-ribose 1-diphosphate (R00190, EC 2.4.2.7). Catalysed by adenine phosphoribosyltransferase: H175_ch4493.
- Inosine => Hypoxanthine. Inosine + H2O <=> Hypoxanthine + D-Ribose (R01770, EC 3.2.2.1). Catalysed by purine nucleosidase: H175_ch3834, H175_ch5244.
- Adenosine => Adenine. Adenosine + H2O <=> Adenine + D-Ribose (R01245, EC 3.2.2.1). Catalysed by purine nucleosidase: H175_ch3834, H175_ch5244.
- Adenosine <=> Adenine. Adenosine + Orthophosphate <=> Adenine + alpha-D-Ribose 1-phosphate (R01561, EC 2.4.2.1). Catalysed by purine-nucleoside phosphorylase: H175_ch1408.
- Xanthosine 5'-phosphate => Xanthosine. Xanthosine 5'-phosphate + H2O <=> Xanthosine + Orthophosphate (R02719, EC 3.1.3.5). Catalysed by 5'-nucleotidase / UDP-sugar diphosphatase: H175_ch3134.
- Xanthosine => Xanthine. Xanthosine + H2O <=> Xanthine + D-Ribose (R02143, EC 3.2.2.1). Catalysed by purine nucleosidase: H175_ch3834, H175_ch5244.
- Xanthosine <=> Xanthine. Xanthosine + Orthophosphate <=> Xanthine + alpha-D-Ribose 1-phosphate (R02297, EC 2.4.2.1). Catalysed by purine-nucleoside phosphorylase: H175_ch1408.
- Carbamoyl phosphate => HCO3- + Ammonia. ATP + Ammonia + HCO3- <=> ADP + Carbamoyl phosphate + H2O (R00150, EC 2.7.2.2). Catalysed by carbamate kinase: H175_ch0353.
- ADP => dADP. dADP + Thioredoxin disulfide + H2O <=> Thioredoxin + ADP (R02017, EC 1.17.4.1). Catalysed by ribonucleoside-diphosphate reductase alpha chain: H175_ch1299; ribonucleoside-diphosphate reductase beta chain: H175_ch1300.
- Guanosine => Guanine. Guanosine + H2O <=> Guanine + D-Ribose (R01677, EC 3.2.2.1). Catalysed by purine nucleosidase: H175_ch3834, H175_ch5244.
- GDP => dGDP. dGDP + Thioredoxin disulfide + H2O <=> GDP + Thioredoxin (R02019, EC 1.17.4.1). Catalysed by ribonucleoside-diphosphate reductase alpha chain: H175_ch1299; ribonucleoside-diphosphate reductase beta chain: H175_ch1300.
- dGMP <=> Deoxyguanosine. dGMP + H2O <=> Deoxyguanosine + Orthophosphate (R01968, EC 3.1.3.5). Catalysed by 5'-nucleotidase / UDP-sugar diphosphatase: H175_ch3134.
- Deoxyguanosine <=> Guanine. Deoxyguanosine + Orthophosphate <=> Guanine + 2-Deoxy-D-ribose 1-phosphate (R01969, EC 2.4.2.1). Catalysed by purine-nucleoside phosphorylase: H175_ch1408.
- alpha-D-Ribose 1-phosphate <=> D-Ribose 5-phosphate (R01057, EC 5.4.2.2). Catalysed by phosphoglucomutase: H175_ch5005.
- 2',3'-Cyclic AMP => 3'-AMP. 2',3'-Cyclic AMP + H2O <=> 3'-AMP (R03537, EC 3.1.4.16). Catalysed by 2',3'-cyclic-nucleotide 2'-phosphodiesterase: H175_ch3780.
- 2',3'-Cyclic GMP => Guanosine 3'-phosphate. 2',3'-Cyclic GMP + H2O <=> Guanosine 3'-phosphate (R05135, EC 3.1.4.16). Catalysed by 2',3'-cyclic-nucleotide 2'-phosphodiesterase: H175_ch3780.
- Sulfate => Adenylyl sulfate. ATP + Sulfate <=> Diphosphate + Adenylyl sulfate (R00529, EC 2.7.7.4). Catalysed by sulfate adenylyltransferase: H175_ch1368.

Name of this pathway: Purine metabolism - Bacillus thuringiensis serovar thuringiensis IS5056
KEGG pathway btht00230
Class: Metabolism > Nucleotide metabolism

Modules complete in this genome
- De novo purine biosynthesis, PRPP + glutamine => IMP (M00048)
